One subsystem of 0_base (AuReMe/MeneVal), a genome-scale metabolic model of an organism or community that the file does not name: 3 reactions and 11 genes.
The model file names no subsystems; reactions are grouped by the subsystem or pathway that their identifiers have in BiGG, VMH, KEGG or MetaCyc, so a group may be only a fragment of its pathway.

- D-threo-isocitrate <-> succinate + glyoxylate in the cytosol. Isocitrate lyase, encoded by c4972.
- succinate + an electron-transfer quinone <-> fumarate + an electron-transfer quinol in the cytosol. Succinate dehydrogenase flavoprotein subunit, encoded by (c5241) or (c5242) or (c0802) or (c0801) or (c0131) or (c0798) or (c5239) or (c0800) or (c5240).
- 2-oxoglutarate + H+ -> succinate semialdehyde + CO2 in the cytosol. 2-Oxoglutarate carboxy-lyase, encoded by c2808.

Genes: c4972, c5241, c5242, c0802, c0801, c0131, c0798, c5239, c0800, c5240, c2808

Subsystem: TCA cycle IV (2-oxoglutarate decarboxylase)